# Carbon metabolism - Adhaeribacter radiodurans
KEGG pathway add01200
Organism: Adhaeribacter radiodurans (Prokaryotes > Bacteria > Bacteroidota > Adhaeribacter)
Derived from the reference map by orthology, which does not show that the pathway is active here.
Class: Pathway map

[Pentose phosphate pathway (Pentose phosphate cycle) (module M00004, complete in this genome)]
1. beta-D-Glucose 6-phosphate => D-Glucono-1,5-lactone 6-phosphate. beta-D-Glucose 6-phosphate + NADP+ <=> D-Glucono-1,5-lactone 6-phosphate + NADPH + H+ (R02736, EC 1.1.1.363, 1.1.1.49). Catalysed by glucose-6-phosphate 1-dehydrogenase: HUW48_16750. Alternatively: beta-D-Glucose 6-phosphate + NAD+ <=> D-Glucono-1,5-lactone 6-phosphate + NADH + H+ (R10907, EC 1.1.1.363). Catalysed by glucose-6-phosphate 1-dehydrogenase: HUW48_16750.
2. D-Glucono-1,5-lactone 6-phosphate => 6-Phospho-D-gluconate. D-Glucono-1,5-lactone 6-phosphate + H2O <=> 6-Phospho-D-gluconate (R02035, EC 3.1.1.31). Catalysed by 6-phosphogluconolactonase: pgl (HUW48_16745); 6-phosphogluconolactonase: HUW48_18955.
3. 6-Phospho-D-gluconate => D-Ribulose 5-phosphate. 6-Phospho-D-gluconate + NADP+ <=> D-Ribulose 5-phosphate + CO2 + NADPH + H+ (R01528, EC 1.1.1.44). Catalysed by 6-phosphogluconate dehydrogenase: gndA (HUW48_16755). Alternatively: 6-Phospho-D-gluconate + NAD+ <=> D-Ribulose 5-phosphate + CO2 + NADH + H+ (R10221, EC 1.1.1.343). Catalysed by 6-phosphogluconate dehydrogenase: gndA.
4. D-Ribulose 5-phosphate <=> D-Xylulose 5-phosphate (R01529, EC 5.1.3.1). Catalysed by ribulose-phosphate 3-epimerase: HUW48_10450.
5. From the product of step 3: D-Ribulose 5-phosphate <=> D-Ribose 5-phosphate. D-Ribose 5-phosphate <=> D-Ribulose 5-phosphate (R01056, EC 5.3.1.6). Catalysed by ribose 5-phosphate isomerase B: HUW48_16770, rpiB (HUW48_24320).
6. D-Ribose 5-phosphate + D-Xylulose 5-phosphate <=> Sedoheptulose 7-phosphate + D-Glyceraldehyde 3-phosphate. Sedoheptulose 7-phosphate + D-Glyceraldehyde 3-phosphate <=> D-Ribose 5-phosphate + D-Xylulose 5-phosphate (R01641, EC 2.2.1.1). Catalysed by transketolase: tkt (HUW48_16775).
7. Sedoheptulose 7-phosphate + D-Glyceraldehyde 3-phosphate <=> D-Erythrose 4-phosphate + D-Fructose 6-phosphate (R08575, EC 2.2.1.2). Catalysed by transaldolase: fsa (HUW48_13500), tal (HUW48_16765).
8. D-Erythrose 4-phosphate + D-Xylulose 5-phosphate <=> D-Fructose 6-phosphate + D-Glyceraldehyde 3-phosphate. D-Fructose 6-phosphate + D-Glyceraldehyde 3-phosphate <=> D-Erythrose 4-phosphate + D-Xylulose 5-phosphate (R01067, EC 2.2.1.1). Catalysed by transketolase: tkt.
9. D-Fructose 6-phosphate <=> alpha-D-Glucose 6-phosphate. alpha-D-Glucose 6-phosphate <=> D-Fructose 6-phosphate (R13199, EC 5.3.1.9). Catalysed by glucose-6-phosphate isomerase: pgi (HUW48_02025).
10. alpha-D-Glucose 6-phosphate <=> beta-D-Glucose 6-phosphate (R02739, EC 5.3.1.9). Catalysed by glucose-6-phosphate isomerase: pgi.

[Glycolysis (Embden-Meyerhof pathway), glucose => pyruvate (module M00001, complete in this genome)]
1. alpha-D-Glucose => alpha-D-Glucose 6-phosphate. ATP + alpha-D-Glucose <=> ADP + alpha-D-Glucose 6-phosphate (R01786, EC 2.7.1.2). Catalysed by glucokinase: HUW48_11110. Alternatively: Polyphosphate + alpha-D-Glucose <=> Polyphosphate + alpha-D-Glucose 6-phosphate (R02189, EC 2.7.1.63). Catalysed by polyphosphate glucokinase: HUW48_01940.
2. alpha-D-Glucose 6-phosphate <=> D-Fructose 6-phosphate. Reaction R13199 (pgi), as in step 9 of module M00004.
3. D-Fructose 6-phosphate => D-Fructose 1,6-bisphosphate. ATP + D-Fructose 6-phosphate <=> ADP + D-Fructose 1,6-bisphosphate (R00756, EC 2.7.1.11). Catalysed by 6-phosphofructokinase 1: pfkA (HUW48_17645); 6-phosphofructokinase 2: HUW48_25935.
4. D-Fructose 1,6-bisphosphate <=> Glycerone phosphate + D-Glyceraldehyde 3-phosphate (R01068, EC 4.1.2.13). Catalysed by fructose-bisphosphate aldolase, class II: fbaA (HUW48_20695).
5. Glycerone phosphate <=> D-Glyceraldehyde 3-phosphate. D-Glyceraldehyde 3-phosphate <=> Glycerone phosphate (R01015, EC 5.3.1.1). Catalysed by triosephosphate isomerase (TIM): HUW48_23435.
6. D-Glyceraldehyde 3-phosphate <=> 3-Phospho-D-glyceroyl phosphate. D-Glyceraldehyde 3-phosphate + Orthophosphate + NAD+ <=> 3-Phospho-D-glyceroyl phosphate + NADH + H+ (R01061, EC 1.2.1.12). Catalysed by glyceraldehyde 3-phosphate dehydrogenase (phosphorylating): gap (HUW48_13720).
7. 3-Phospho-D-glyceroyl phosphate <=> 3-Phospho-D-glycerate. ATP + 3-Phospho-D-glycerate <=> ADP + 3-Phospho-D-glyceroyl phosphate (R01512, EC 2.7.2.3). Catalysed by phosphoglycerate kinase: HUW48_15610.
8. 3-Phospho-D-glycerate <=> 2-Phospho-D-glycerate. 2-Phospho-D-glycerate <=> 3-Phospho-D-glycerate (R01518, EC 5.4.2.11, 5.4.2.12). Catalysed by 2,3-bisphosphoglycerate-dependent phosphoglycerate mutase: HUW48_07015; 2,3-bisphosphoglycerate-independent phosphoglycerate mutase: HUW48_24455.
9. 2-Phospho-D-glycerate <=> Phosphoenolpyruvate. 2-Phospho-D-glycerate <=> Phosphoenolpyruvate + H2O (R00658, EC 4.2.1.11). Catalysed by enolase 1/2/3: eno (HUW48_20400).
10. Phosphoenolpyruvate => Pyruvate. ATP + Pyruvate <=> ADP + Phosphoenolpyruvate (R00200, EC 2.7.1.40). Catalysed by pyruvate kinase: pyk (HUW48_19710).

[Citrate cycle (TCA cycle, Krebs cycle) (module M00009, complete in this genome)]
1. Acetyl-CoA + Oxaloacetate <=> Citrate. Citrate + CoA <=> Acetyl-CoA + H2O + Oxaloacetate (R00351, EC 2.3.3.1). Catalysed by citrate synthase: HUW48_15550.
2. Citrate => Isocitrate. Citrate <=> cis-Aconitate + H2O (R01325, EC 4.2.1.3). Catalysed by aconitate hydratase A / 2-methylisocitrate dehydratase: HUW48_18800. Then: Isocitrate <=> cis-Aconitate + H2O (R01900, EC 4.2.1.3). Catalysed by aconitate hydratase A / 2-methylisocitrate dehydratase: HUW48_18800. Alternatively: Citrate <=> Isocitrate (R01324, EC 4.2.1.3). Catalysed by aconitate hydratase A / 2-methylisocitrate dehydratase: HUW48_18800.
3. Isocitrate => 2-Oxoglutarate. Isocitrate + NADP+ <=> Oxalosuccinate + NADPH + H+ (R01899, EC 1.1.1.42). Catalysed by isocitrate dehydrogenase: HUW48_01840. Then: Oxalosuccinate <=> 2-Oxoglutarate + CO2 (R00268, EC 1.1.1.42). Catalysed by isocitrate dehydrogenase: HUW48_01840. Alternatively: Isocitrate + NADP+ <=> 2-Oxoglutarate + CO2 + NADPH + H+ (R00267, EC 1.1.1.42). Catalysed by isocitrate dehydrogenase: HUW48_01840. Alternatively: Isocitrate + NAD+ <=> 2-Oxoglutarate + CO2 + NADH + H+ (R00709, EC 1.1.1.41). Catalysed by isocitrate dehydrogenase (NAD+): HUW48_16380.
4. 2-Oxoglutarate + Enzyme N6-(lipoyl)lysine => [Dihydrolipoyllysine-residue succinyltransferase] S-succinyldihydrolipoyllysine. 2-Oxoglutarate + Thiamin diphosphate <=> 3-Carboxy-1-hydroxypropyl-ThPP + CO2 (R00621, EC 1.2.4.2). Catalysed by 2-oxoglutarate dehydrogenase E1 component: HUW48_22915. Then: 3-Carboxy-1-hydroxypropyl-ThPP + Enzyme N6-(lipoyl)lysine <=> [Dihydrolipoyllysine-residue succinyltransferase] S-succinyldihydrolipoyllysine + Thiamin diphosphate (R03316, EC 1.2.4.2). Catalysed by 2-oxoglutarate dehydrogenase E1 component: HUW48_22915. Alternatively: 2-Oxoglutarate + Enzyme N6-(lipoyl)lysine <=> [Dihydrolipoyllysine-residue succinyltransferase] S-succinyldihydrolipoyllysine + CO2 (R01700, EC 1.2.4.2). Catalysed by 2-oxoglutarate dehydrogenase E1 component: HUW48_22915.
5. [Dihydrolipoyllysine-residue succinyltransferase] S-succinyldihydrolipoyllysine => Succinyl-CoA + Enzyme N6-(dihydrolipoyl)lysine. Succinyl-CoA + Enzyme N6-(dihydrolipoyl)lysine <=> CoA + [Dihydrolipoyllysine-residue succinyltransferase] S-succinyldihydrolipoyllysine (R02570, EC 2.3.1.61). Catalysed by 2-oxoglutarate dehydrogenase E2 component (dihydrolipoamide succinyltransferase): HUW48_19285, odhB (HUW48_22910).
6. Enzyme N6-(dihydrolipoyl)lysine => Enzyme N6-(lipoyl)lysine. Enzyme N6-(dihydrolipoyl)lysine + NAD+ <=> Enzyme N6-(lipoyl)lysine + NADH + H+ (R07618, EC 1.8.1.4). Catalysed by dihydrolipoyl dehydrogenase: lpdA (HUW48_18965), lpdA (HUW48_22900).
7. Succinyl-CoA <=> Succinate. ATP + Succinate + CoA <=> ADP + Orthophosphate + Succinyl-CoA (R00405, EC 6.2.1.5). Catalysed by succinyl-CoA synthetase alpha subunit: sucD (HUW48_21630); succinyl-CoA synthetase beta subunit: sucC (HUW48_15725).
8. Succinate <=> Fumarate. Quinone + Succinate <=> Hydroquinone + Fumarate (R02164, EC 1.3.5.1). Catalysed by succinate dehydrogenase flavoprotein subunit: HUW48_06160; succinate dehydrogenase iron-sulfur subunit: HUW48_06155; succinate dehydrogenase cytochrome b subunit: HUW48_06165.
9. Fumarate <=> (S)-Malate. (S)-Malate <=> Fumarate + H2O (R01082, EC 4.2.1.2). Catalysed by fumarate hydratase, class II: fumC (HUW48_24295).
10. (S)-Malate => Oxaloacetate. (S)-Malate + NAD+ <=> Oxaloacetate + NADH + H+ (R00342, EC 1.1.1.37). Catalysed by malate dehydrogenase: mdh (HUW48_04805). Alternatively: (S)-Malate + Quinone <=> Oxaloacetate + Hydroquinone (R00361, EC 1.1.5.4). Catalysed by malate dehydrogenase (quinone): HUW48_15500.

[Glycine cleavage system (module M00621, complete in this genome)]
1. Glycine + Lipoylprotein <=> [Protein]-S8-aminomethyldihydrolipoyllysine + CO2 (R03425, EC 1.4.4.2). Catalysed by glycine cleavage system P protein (glycine dehydrogenase): gcvP (HUW48_14880).
2. [Protein]-S8-aminomethyldihydrolipoyllysine + Tetrahydrofolate <=> Dihydrolipoylprotein + 5,10-Methylenetetrahydrofolate + Ammonia (R04125, EC 2.1.2.10). Catalysed by glycine cleavage system T protein (aminomethyltransferase): gcvT (HUW48_07655).
3. Dihydrolipoylprotein => Lipoylprotein. Dihydrolipoylprotein + NAD+ <=> Lipoylprotein + NADH + H+ (R03815, EC 1.8.1.4). Catalysed by dihydrolipoyl dehydrogenase: lpdA.
4. From the substrate of step 2: Glycine + Tetrahydrofolate => Ammonia + 5,10-Methylenetetrahydrofolate. Glycine + Tetrahydrofolate + NAD+ <=> 5,10-Methylenetetrahydrofolate + Ammonia + CO2 + NADH + H+ (R01221, EC 1.4.1.27). Catalysed by glycine cleavage system P protein (glycine dehydrogenase): gcvP; dihydrolipoyl dehydrogenase: lpdA; glycine cleavage system T protein (aminomethyltransferase): gcvT; glycine cleavage system H protein: gcvH (HUW48_20055).

[Phosphate acetyltransferase-acetate kinase pathway, acetyl-CoA => acetate (module M00579, complete in this genome)]
1. Acetyl-CoA <=> Acetyl phosphate. Acetyl-CoA + Orthophosphate <=> CoA + Acetyl phosphate (R00230, EC 2.3.1.8). Catalysed by phosphate acetyltransferase: pta (HUW48_18355).
2. Acetyl phosphate <=> Acetate. ATP + Acetate <=> ADP + Acetyl phosphate (R00315, EC 2.7.2.1). Catalysed by acetate kinase: HUW48_18350.

[Reductive pentose phosphate cycle (Calvin cycle) (module M00165, partly present)]
1. CO2 + D-Ribulose 1,5-bisphosphate => 3-Phospho-D-glycerate. Reaction R00024. No gene is listed for this step.
2. 3-Phospho-D-glycerate <=> 3-Phospho-D-glyceroyl phosphate. Reaction R01512 (HUW48_15610), as in step 7 of module M00001.
3. 3-Phospho-D-glyceroyl phosphate <=> D-Glyceraldehyde 3-phosphate. Reaction R01061 (gap), as in step 6 of module M00001.
4. D-Glyceraldehyde 3-phosphate <=> Glycerone phosphate. Reaction R01015 (HUW48_23435), as in step 5 of module M00001.
5. D-Glyceraldehyde 3-phosphate + Glycerone phosphate <=> D-Fructose 1,6-bisphosphate. Reaction R01068 (fbaA), as in step 4 of module M00001.
6. D-Fructose 1,6-bisphosphate => D-Fructose 6-phosphate. D-Fructose 1,6-bisphosphate + H2O <=> D-Fructose 6-phosphate + Orthophosphate (R00762, EC 3.1.3.11). Catalysed by fructose-1,6-bisphosphatase I: fbp (HUW48_03175).
7. D-Fructose 6-phosphate + D-Glyceraldehyde 3-phosphate <=> D-Erythrose 4-phosphate + D-Xylulose 5-phosphate. Reaction R01067 (tkt), as in step 8 of module M00004.
8. D-Erythrose 4-phosphate + Glycerone phosphate => Sedoheptulose 1,7-bisphosphate. Sedoheptulose 1,7-bisphosphate <=> Glycerone phosphate + D-Erythrose 4-phosphate (R01829, EC 4.1.2.13). Catalysed by fructose-bisphosphate aldolase, class II: fbaA.
9. From the product of step 7: D-Erythrose 4-phosphate + D-Fructose 6-phosphate <=> Sedoheptulose 7-phosphate + D-Glyceraldehyde 3-phosphate. Reaction R08575 (fsa, tal), as in step 7 of module M00004.
10. From the product of step 8: Sedoheptulose 1,7-bisphosphate => Sedoheptulose 7-phosphate. Reaction R01845. No gene is listed for this step.
11. Sedoheptulose 7-phosphate + D-Glyceraldehyde 3-phosphate <=> D-Ribose 5-phosphate + D-Xylulose 5-phosphate. Reaction R01641 (tkt), as in step 6 of module M00004.
12. D-Ribose 5-phosphate <=> D-Ribulose 5-phosphate. Reaction R01056 (HUW48_16770, rpiB), as in step 5 of module M00004.
13. From the product of step 11: D-Xylulose 5-phosphate <=> D-Ribulose 5-phosphate. Reaction R01529 (HUW48_10450), as in step 4 of module M00004.
14. D-Ribulose 5-phosphate => D-Ribulose 1,5-bisphosphate. Reaction R01523. No gene is listed for this step.

[Semi-phosphorylative Entner-Doudoroff pathway, gluconate => glycerate-3P (module M00308, partly present)]
1. D-Gluconic acid => 2-Dehydro-3-deoxy-D-gluconate. Reaction R01538. No gene is listed for this step.
2. 2-Dehydro-3-deoxy-D-gluconate => 2-Dehydro-3-deoxy-6-phospho-D-gluconate. ATP + 2-Dehydro-3-deoxy-D-gluconate <=> ADP + 2-Dehydro-3-deoxy-6-phospho-D-gluconate (R01541, EC 2.7.1.45). Catalysed by 2-dehydro-3-deoxygluconokinase: HUW48_26180.
3. 2-Dehydro-3-deoxy-6-phospho-D-gluconate <=> D-Glyceraldehyde 3-phosphate + Pyruvate (R05605, EC 4.1.2.14). Catalysed by 2-dehydro-3-deoxyphosphogluconate aldolase / (4S)-4-hydroxy-2-oxoglutarate aldolase: HUW48_16215, HUW48_26185.
4. D-Glyceraldehyde 3-phosphate <=> 3-Phospho-D-glyceroyl phosphate. Reaction R01061 (gap), as in step 6 of module M00001.
5. 3-Phospho-D-glyceroyl phosphate <=> 3-Phospho-D-glycerate. Reaction R01512 (HUW48_15610), as in step 7 of module M00001.

[Propanoyl-CoA metabolism, propanoyl-CoA => succinyl-CoA (module M00741, partly present)]
1. Propanoyl-CoA => (S)-Methylmalonyl-CoA. ATP + Propanoyl-CoA + HCO3- <=> ADP + Orthophosphate + (S)-Methylmalonyl-CoA (R01859, EC 6.4.1.3). Catalysed by propionyl-CoA carboxylase beta subunit: HUW48_15025.
2. (S)-Methylmalonyl-CoA => (R)-Methylmalonyl-CoA. (R)-Methylmalonyl-CoA <=> (S)-Methylmalonyl-CoA (R02765, EC 5.1.99.1). Catalysed by methylmalonyl-CoA/ethylmalonyl-CoA epimerase: mce (HUW48_07590).
3. (R)-Methylmalonyl-CoA <=> Succinyl-CoA (R00833, EC 5.4.99.2). Catalysed by methylmalonyl-CoA mutase: HUW48_12905, scpA (HUW48_12910).

[Serine biosynthesis, glycerate-3P => serine (module M00020, partly present)]
1. 3-Phospho-D-glycerate => 3-Phosphonooxypyruvate. 3-Phospho-D-glycerate + NAD+ <=> 3-Phosphonooxypyruvate + NADH + H+ (R01513, EC 1.1.1.95). Catalysed by D-3-phosphoglycerate dehydrogenase / 2-oxoglutarate reductase: serA (HUW48_05820), HUW48_07525.
2. 3-Phosphonooxypyruvate => O-Phospho-L-serine. O-Phospho-L-serine + 2-Oxoglutarate <=> 3-Phosphonooxypyruvate + L-Glutamate (R04173, EC 2.6.1.52). Catalysed by phosphoserine aminotransferase: HUW48_05815.
3. O-Phospho-L-serine => L-Serine. Reaction R00582. No gene is listed for this step.

[C4-dicarboxylic acid cycle, NADP - malic enzyme type (module M00172, partly present)]
1. Phosphoenolpyruvate => Oxaloacetate. Orthophosphate + Oxaloacetate <=> H2O + Phosphoenolpyruvate + CO2 (R00345, EC 4.1.1.31). Catalysed by phosphoenolpyruvate carboxylase: HUW48_10515.
2. Oxaloacetate <=> (S)-Malate. Reaction R00343. No gene is listed for this step.
3. (S)-Malate <=> Pyruvate + CO2. (S)-Malate + NADP+ <=> Pyruvate + CO2 + NADPH + H+ (R00216, EC 1.1.1.40). Catalysed by malate dehydrogenase (oxaloacetate-decarboxylating)(NADP+): HUW48_20040.
4. Pyruvate => Phosphoenolpyruvate. Reaction R00206. No gene is listed for this step.

[Further reactions]
* Acetyl-CoA => Malonyl-CoA. ATP + Acetyl-CoA + HCO3- <=> ADP + Orthophosphate + Malonyl-CoA (R00742, EC 6.4.1.2). Catalysed by acetyl-CoA carboxylase, biotin carboxylase subunit: accC (HUW48_07470), accC (HUW48_10365); acetyl-CoA carboxylase carboxyl transferase subunit alpha: HUW48_12520; acetyl-CoA carboxylase carboxyl transferase subunit beta: HUW48_17925; acetyl-CoA carboxylase biotin carboxyl carrier protein: accB (HUW48_07475).
* Crotonoyl-CoA <=> (S)-3-Hydroxybutanoyl-CoA. (S)-3-Hydroxybutanoyl-CoA <=> Crotonoyl-CoA + H2O (R03026, EC 4.2.1.150). Catalysed by short-chain-enoyl-CoA hydratase: HUW48_19985.
* (S)-3-Hydroxybutanoyl-CoA <=> Acetoacetyl-CoA. (S)-3-Hydroxybutanoyl-CoA + NAD+ <=> Acetoacetyl-CoA + NADH + H+ (R01975, EC 1.1.1.35). Catalysed by 3-hydroxyacyl-CoA dehydrogenase: HUW48_02780.
* Acetoacetyl-CoA <=> Acetyl-CoA. 2 Acetyl-CoA <=> CoA + Acetoacetyl-CoA (R00238, EC 2.3.1.9). Catalysed by acetyl-CoA C-acetyltransferase: HUW48_08625.
* (2S)-Ethylmalonyl-CoA <=> (2R)-Ethylmalonyl-CoA (R09979, EC 5.1.99.1). Catalysed by methylmalonyl-CoA/ethylmalonyl-CoA epimerase: mce.
* Hydrogen peroxide => Oxygen. 2 Hydrogen peroxide <=> Oxygen + 2 H2O (R00009, EC 1.11.1.6). Catalysed by catalase: HUW48_24665.
* Glycine => L-Serine. 5,10-Methylenetetrahydrofolate + Glycine + H2O <=> Tetrahydrofolate + L-Serine (R00945, EC 2.1.2.1). Catalysed by glycine hydroxymethyltransferase: HUW48_24310.
* Acetate => Acetyl-CoA. ATP + Acetate + CoA <=> AMP + Diphosphate + Acetyl-CoA (R00235, EC 6.2.1.1). Catalysed by acetyl-CoA synthetase: acs (HUW48_08575).
* 10-Formyltetrahydrofolate => 5,10-Methenyltetrahydrofolate. 5,10-Methenyltetrahydrofolate + H2O <=> 10-Formyltetrahydrofolate + H+ (R01655, EC 3.5.4.9). Catalysed by methylenetetrahydrofolate dehydrogenase (NADP+) / methenyltetrahydrofolate cyclohydrolase: HUW48_15565.
* 5,10-Methenyltetrahydrofolate => 5,10-Methylenetetrahydrofolate. 5,10-Methylenetetrahydrofolate + NADP+ <=> 5,10-Methenyltetrahydrofolate + NADPH (R01220, EC 1.5.1.5). Catalysed by methylenetetrahydrofolate dehydrogenase (NADP+) / methenyltetrahydrofolate cyclohydrolase: HUW48_15565.
* 5,10-Methylenetetrahydrofolate => 5-Methyltetrahydrofolate. 5-Methyltetrahydrofolate + NAD+ <=> 5,10-Methylenetetrahydrofolate + NADH + H+ (R07168, EC 1.5.1.54). Catalysed by methylenetetrahydrofolate reductase (NADH): metF (HUW48_23310).
* Propanoyl-CoA => Propenoyl-CoA. Electron-transferring flavoprotein + Propanoyl-CoA <=> Reduced electron-transferring flavoprotein + Propenoyl-CoA (R04432, EC 1.3.8.1). Catalysed by butyryl-CoA dehydrogenase: HUW48_26285.
* D-Ribulose 5-phosphate + Formaldehyde <=> D-arabino-Hex-3-ulose 6-phosphate (R05338, EC 4.1.2.43). Catalysed by 3-hexulose-6-phosphate synthase: HUW48_11525.
* O-Acetyl-L-serine + Hydrogen sulfide => L-Cysteine. O-Acetyl-L-serine + Hydrogen sulfide <=> L-Cysteine + Acetate (R00897, EC 2.5.1.47). Catalysed by cysteine synthase: HUW48_13800.
* D-Ribose 5-phosphate <=> 5-Phospho-alpha-D-ribose 1-diphosphate. ATP + D-Ribose 5-phosphate <=> AMP + 5-Phospho-alpha-D-ribose 1-diphosphate (R01049, EC 2.7.6.1). Catalysed by ribose-phosphate pyrophosphokinase: HUW48_01565.
* 2-Oxoglutarate <=> L-Glutamate. L-Glutamate + NADP+ + H2O <=> 2-Oxoglutarate + Ammonia + NADPH + H+ (R00248, EC 1.4.1.3). Catalysed by glutamate dehydrogenase (NAD(P)+): HUW48_12835.
* (Z)-But-2-ene-1,2,3-tricarboxylate <=> (2S,3R)-3-Hydroxybutane-1,2,3-tricarboxylate. (2S,3R)-3-Hydroxybutane-1,2,3-tricarboxylate <=> (Z)-But-2-ene-1,2,3-tricarboxylate + H2O (R04425, EC 4.2.1.99). Catalysed by aconitate hydratase A / 2-methylisocitrate dehydratase: HUW48_18800.
* Pyruvate => Acetyl-CoA. Pyruvate + CoA + NAD+ <=> Acetyl-CoA + CO2 + NADH + H+ (R00209, EC 1.2.1.104). Catalysed by pyruvate dehydrogenase E1 component subunit alpha: pdhA (HUW48_25385); pyruvate dehydrogenase E1 component subunit beta: HUW48_13285; dihydrolipoyl dehydrogenase: lpdA; pyruvate dehydrogenase E2 component (dihydrolipoyllysine-residue acetyltransferase): HUW48_11035.
* Butanoyl-CoA => Crotonoyl-CoA. Butanoyl-CoA + FAD <=> FADH2 + Crotonoyl-CoA (R01175, EC 1.3.8.1). Catalysed by butyryl-CoA dehydrogenase: HUW48_26285.
* (S)-3-Hydroxybutanoyl-CoA <=> Acetoacetyl-CoA. (S)-3-Hydroxybutanoyl-CoA + NADP+ <=> Acetoacetyl-CoA + NADPH + H+ (R01976, EC 1.1.1.157). Catalysed by 3-hydroxybutyryl-CoA dehydrogenase: HUW48_10175, HUW48_21815, HUW48_24590.
* 2-Oxoglutarate => Succinyl-CoA. 2-Oxoglutarate + CoA + NAD+ <=> Succinyl-CoA + CO2 + NADH + H+ (R08549, EC 1.2.1.105). Catalysed by 2-oxoglutarate dehydrogenase E1 component: HUW48_22915; dihydrolipoyl dehydrogenase: lpdA; 2-oxoglutarate dehydrogenase E2 component (dihydrolipoamide succinyltransferase): HUW48_19285, odhB.
* alpha-D-Glucose 6-phosphate <=> beta-D-Fructose 6-phosphate (R02740, EC 5.3.1.9). Catalysed by glucose-6-phosphate isomerase: pgi.
* L-Serine => Ammonia + Pyruvate. L-Serine <=> Pyruvate + Ammonia (R00220, EC 4.3.1.17, 4.3.1.19). Catalysed by L-serine dehydratase: sdaAB (HUW48_11825), sdaAA (HUW48_23025); threonine dehydratase: ilvA (HUW48_22690).
* D-Gluconic acid => 6-Phospho-D-gluconate. ATP + D-Gluconic acid <=> ADP + 6-Phospho-D-gluconate (R01737, EC 2.7.1.12). Catalysed by gluconokinase: HUW48_25460.
* Links beta-D-Glucose and D-Glucono-1,5-lactone. beta-D-Glucose + NAD+ <=> D-Glucono-1,5-lactone + NADH + H+ (R01520, EC 1.1.1.47). Catalysed by glucose 1-dehydrogenase: HUW48_19375.
* D-Glucono-1,5-lactone => D-Gluconic acid. D-Glucono-1,5-lactone + H2O <=> D-Gluconic acid (R01519, EC 3.1.1.17). Catalysed by gluconolactonase: HUW48_03410, HUW48_06260, HUW48_16980, HUW48_17070.
* Links beta-D-Glucose and D-Glucono-1,5-lactone. beta-D-Glucose + NADP+ <=> D-Glucono-1,5-lactone + NADPH + H+ (R01521, EC 1.1.1.47). Catalysed by glucose 1-dehydrogenase: HUW48_19375.

[Modules complete in this genome]
* Citrate cycle, first carbon oxidation, oxaloacetate => 2-oxoglutarate (M00010)
* Citrate cycle, second carbon oxidation, 2-oxoglutarate => oxaloacetate (M00011)
* Glycolysis, core module involving three-carbon compounds (M00002)
* Pentose phosphate pathway (Pentose phosphate cycle) (M00004)
* PRPP biosynthesis, ribose-5P => PRPP (M00005)
* Pentose phosphate pathway, oxidative phase, glucose-6P => ribulose-5P (M00006)
* Glycolysis (Embden-Meyerhof pathway), glucose => pyruvate (M00001)
* Pentose phosphate pathway, non-oxidative phase, fructose-6P => ribose-5P (M00007)
* Citrate cycle (TCA cycle, Krebs cycle) (M00009)
* Glycine cleavage system (M00621)
* Phosphate acetyltransferase-acetate kinase pathway, acetyl-CoA => acetate (M00579)
* CAM (Crassulacean acid metabolism), dark (M00168)
* Pyruvate oxidation, pyruvate => acetyl-CoA (M00307)
